Cardiolipin Biosynthesis CL(14:0/16:1(11Z)/16:1(11Z)/24:1(11Z)) (SMP0008214, PW009072)

Organism: Saccharomyces cerevisiae
Category: Metabolite Pathway / Metabolic

Reactions and transport:
1. Hydrogen Ion + Glycerone phosphate + NADPH => NADP + Glycerol 3-phosphate
2. (2E)-Hexadecenoyl-CoA + Glycerol 3-phosphate => Coenzyme A + 1-palmitoylglycerol 3-phosphate; catalyst: Glycerol-3-phosphate O-acyltransferase (GPT2, SCT1)
3. Palmityl-CoA + 1-palmitoylglycerol 3-phosphate => Coenzyme A + PA(14:0/16:1(11Z)); catalyst: oleoyl-CoA: lysophosphatidate acyltransferase (LOA1, ALE1, TGL4, SLC1, TGL5)
4. Transport: PA(14:0/16:1(11Z)) [Mitochondrial Outer Membrane] => PA(14:0/16:1(11Z)) [Inner Membrane]; transporter: Ups1/Mdm35p heterodimer (UPS1, MDM35)
5. Transport: PA(14:0/16:1(11Z)) [Endoplasmic Reticulum] => PA(14:0/16:1(11Z)) [Mitochondrial Outer Membrane]; transporter: ERMES COMPLEX (MMM1, MDM12, MDM10, MDM34)
6. PA(14:0/16:1(11Z)) + Cytidine triphosphate + Hydrogen Ion => CDP-DG(14:0/16:1(11Z)) + Pyrophosphate; catalyst: Phosphatidate cytidylyltransferase (CDS1, TAM41); EC 2.7.7.41
7. CDP-DG(14:0/16:1(11Z)) + Glycerol 3-phosphate => Cytidine monophosphate + Hydrogen Ion + PGP(14:0/16:1(11Z)); catalyst: CDP-diacylglycerol--glycerol-3-phosphate 3-phosphatidyltransferase (PGS1); EC 2.7.8.5
8. Water + PGP(14:0/16:1(11Z)) => PG(14:0/16:1(11Z)) + Phosphate; catalyst: Phosphatidylglycerophosphatase GEP4, mitochondrial (GEP4); EC 3.1.3.27
9. PG(14:0/16:1(11Z)) + CDP-DG(16:1(11Z)/24:1(11Z)) => Cytidine monophosphate + Hydrogen Ion + CL(14:0/16:1(11Z)/16:1(11Z)/24:1(11Z)); catalyst: Cardiolipin synthase (CMP-forming) (CRD1); EC 2.7.8.41
10. CL(14:0/16:1(11Z)/16:1(11Z)/24:1(11Z)) => CL(14:0/16:1(11Z)/16:1(11Z)/24:1(11Z)) (the change is not specified)
11. CL(14:0/16:1(11Z)/16:1(11Z)/24:1(11Z)) => 1-MLCL(0:0/16:0/16:0/16:0); catalyst: lipase Cldp1 (CENPK1137D_3078)
12. 1-MLCL(0:0/16:0/16:0/16:0) => 2-MLCL(16:0/16:0/16:0/0:0)
13. 2-MLCL(16:0/16:0/16:0/0:0) => 2-MLCL(16:0/16:0/16:0/0:0) (the change is not specified)
14. 2-MLCL(16:0/16:0/16:0/0:0) => CL(14:0/16:1(11Z)/16:1(11Z)/24:1(11Z)); catalyst: transacylase Taz1p (CENPK1137D_1833)

Proteins:
Glycerol-3-phosphate O-acyltransferase 2 (GPT2, P36148); Glycerol-3-phosphate O-acyltransferase 1 (SCT1, P32784); acyl-CoA:lyso-phospholipid acyltransferase (ALE1, Q08548); Probable 1-acyl-sn-glycerol-3-phosphate acyltransferase (SLC1, P33333); Lipase 4 (TGL4, P36165); Lysophosphatidic acid:oleoyl-CoA acyltransferase 1 (LOA1, Q06508); Lipase 5 (TGL5, Q12043); CDP-diacylglycerol--glycerol-3-phosphate 3-phosphatidyltransferase (PGS1, P25578); Phosphatidate cytidylyltransferase, mitochondrial (TAM41, P53230); Phosphatidylglycerophosphatase GEP4, mitochondrial (GEP4, P38812); Protein UPS1, mitochondrial (UPS1, Q05776); Mitochondrial distribution and morphology protein 34 (MDM34, P53083); Phosphatidate cytidylyltransferase (CDS1, P38221); Mitochondrial distribution and morphology protein 35 (MDM35, O60200); Maintenance of mitochondrial morphology protein 1 (MMM1, P41800); Mitochondrial distribution and morphology protein 10 (MDM10, P18409); Mitochondrial distribution and morphology protein 12 (MDM12, Q92328); Cardiolipin synthase (CMP-forming) (CRD1, Q07560); lipase Cldp1 (CENPK1137D_3078, N1P9W4); transacylase Taz1p (CENPK1137D_1833, N1NWI7)

Metabolites:
(2E)-Hexadecenoyl-CoA; 1-MLCL(0:0/16:0/16:0/16:0); 1-palmitoylglycerol 3-phosphate; 2-MLCL(16:0/16:0/16:0/0:0); CDP-DG(14:0/16:1(11Z)); CDP-DG(16:1(11Z)/24:1(11Z)); CL(14:0/16:1(11Z)/16:1(11Z)/24:1(11Z)); Coenzyme A; Cytidine monophosphate; Cytidine triphosphate; Glycerol 3-phosphate; Glycerone phosphate; Hydrogen Ion; NADP; NADPH; PA(14:0/16:1(11Z)); PG(14:0/16:1(11Z)); PGP(14:0/16:1(11Z)); Palmityl-CoA; Phosphate; Pyrophosphate; Water

Description:
The biosynthesis of cardiolipin (CL) begins in the endoplasmic reticulum. Glycerone phosphate interacts with an NADPH resulting in the release of NADP and glycerol 3-phosphate. Glycerol 3-phosphate reacts with glycerol-3-phosphate O-acyltransferase resulting in the release of 1-acyl-sn-glycerol 3-phosphate (lysophosphatidic acid or LysoPA). The resulting compound reacts with an acyl-CoA via lysophosphatidate acyltransferase, resulting in the release of a phosphatidic acid (PA or 1,2-diacyl-sn-glycerol 3-phosphate). Phosphatidic acid is transported to the mitochondrial outer membrane. Once in, it gets transported into the mitochondrial inner membrane. The phosphatidic acid reacts with cytidine triphosphate through a phosphatidate cytidyltransferase resulting in the release of a CDP-diacylglycerol (CDP-DG). The resulting compound reacts with a glycerol 3-phosphate through a CDP-diacylglycerol-glycerol-3-phosphate 3-phosphatidyltransferase resulting in the release of cytidine monophosphate and phosphatidylglycerophosphate (PGP). PGP reacts with phosphatidylglycerophosphatase GEP4 resulting in the release of phosphatidylglycerol (PG). PG reacts with a CDP-DG through a cardiolipin synthase resulting in the release of CL and cytidine monophosphate. Cardiolipin remodelling begins with the removal of an acyl chain to form 1-monolysocardiolipin (1-MLCL) via the lipase Cld1p. This is followed by the enzyme Taz1p transferring an acyl chain from a phospholipid (e.g. phosphatidylcholine) to reform cardiolipin.

References:
PMID 8196651, PMID 7961476, PMID 15210723, PMID 7476212, PMID 8789261, PMID 9169874, PMID 11544256, PMID 8196765, PMID 24374639, PMID 7608137, PMID 1332308, PMID 8972579, PMID 8203164